Cardiolipin synthase (gene CRLS1, UniProt Q9UJA2, HMDBP03379, locus 20p13-p12.3); also called CLS, Protein GCD10 homolog (part 60 of 79)

Organism: Homo sapiens

Pathways:
Cardiolipin Biosynthesis CL(i-13:0/i-13:0/a-15:0/i-21:0) (SMP57257); Cardiolipin Biosynthesis CL(i-13:0/i-13:0/a-15:0/i-22:0) (SMP57258); Cardiolipin Biosynthesis CL(i-13:0/i-13:0/a-15:0/i-24:0) (SMP57259); Cardiolipin Biosynthesis CL(i-13:0/i-13:0/a-17:0/18:2(9Z,11Z)) (SMP57260); Cardiolipin Biosynthesis CL(i-13:0/i-13:0/a-17:0/a-13:0) (SMP57261); Cardiolipin Biosynthesis CL(i-13:0/i-13:0/a-17:0/a-15:0) (SMP57262); Cardiolipin Biosynthesis CL(i-13:0/i-13:0/a-17:0/a-17:0) (SMP57263); Cardiolipin Biosynthesis CL(i-13:0/i-13:0/a-17:0/a-21:0) (SMP57264); Cardiolipin Biosynthesis CL(i-13:0/i-13:0/a-17:0/a-25:0) (SMP57265); Cardiolipin Biosynthesis CL(i-13:0/i-13:0/a-17:0/i-12:0) (SMP57266); Cardiolipin Biosynthesis CL(i-13:0/i-13:0/a-17:0/i-13:0) (SMP57267); Cardiolipin Biosynthesis CL(i-13:0/i-13:0/a-17:0/i-14:0) (SMP57268); Cardiolipin Biosynthesis CL(i-13:0/i-13:0/a-17:0/i-15:0) (SMP57269); Cardiolipin Biosynthesis CL(i-13:0/i-13:0/a-17:0/i-16:0) (SMP57270); Cardiolipin Biosynthesis CL(i-13:0/i-13:0/a-17:0/i-17:0) (SMP57271); Cardiolipin Biosynthesis CL(i-13:0/i-13:0/a-17:0/i-18:0) (SMP57272); Cardiolipin Biosynthesis CL(i-13:0/i-13:0/a-17:0/i-19:0) (SMP57273); Cardiolipin Biosynthesis CL(i-13:0/i-13:0/a-17:0/i-20:0) (SMP57274); Cardiolipin Biosynthesis CL(i-13:0/i-13:0/a-17:0/i-21:0) (SMP57275); Cardiolipin Biosynthesis CL(i-13:0/i-13:0/a-17:0/i-22:0) (SMP57276); Cardiolipin Biosynthesis CL(i-13:0/i-13:0/a-17:0/i-24:0) (SMP57277); Cardiolipin Biosynthesis CL(i-13:0/i-13:0/a-21:0/18:2(9Z,11Z)) (SMP57278); Cardiolipin Biosynthesis CL(i-13:0/i-13:0/a-21:0/a-13:0) (SMP57279); Cardiolipin Biosynthesis CL(i-13:0/i-13:0/a-21:0/a-15:0) (SMP57280); Cardiolipin Biosynthesis CL(i-13:0/i-13:0/a-21:0/a-17:0) (SMP57281); Cardiolipin Biosynthesis CL(i-13:0/i-13:0/a-21:0/a-21:0) (SMP57282); Cardiolipin Biosynthesis CL(i-13:0/i-13:0/a-21:0/a-25:0) (SMP57283); Cardiolipin Biosynthesis CL(i-13:0/i-13:0/a-21:0/i-12:0) (SMP57284); Cardiolipin Biosynthesis CL(i-13:0/i-13:0/a-21:0/i-13:0) (SMP57285); Cardiolipin Biosynthesis CL(i-13:0/i-13:0/a-21:0/i-14:0) (SMP57286); Cardiolipin Biosynthesis CL(i-13:0/i-13:0/a-21:0/i-15:0) (SMP57287); Cardiolipin Biosynthesis CL(i-13:0/i-13:0/a-21:0/i-16:0) (SMP57288); Cardiolipin Biosynthesis CL(i-13:0/i-13:0/a-21:0/i-17:0) (SMP57289); Cardiolipin Biosynthesis CL(i-13:0/i-13:0/a-21:0/i-18:0) (SMP57290); Cardiolipin Biosynthesis CL(i-13:0/i-13:0/a-21:0/i-19:0) (SMP57291); Cardiolipin Biosynthesis CL(i-13:0/i-13:0/a-21:0/i-20:0) (SMP57292); Cardiolipin Biosynthesis CL(i-13:0/i-13:0/a-21:0/i-21:0) (SMP57293); Cardiolipin Biosynthesis CL(i-13:0/i-13:0/a-21:0/i-22:0) (SMP57294); Cardiolipin Biosynthesis CL(i-13:0/i-13:0/a-21:0/i-24:0) (SMP57295); Cardiolipin Biosynthesis CL(i-13:0/i-13:0/a-25:0/18:2(9Z,11Z)) (SMP57296); Cardiolipin Biosynthesis CL(i-13:0/i-13:0/a-25:0/a-13:0) (SMP57297); Cardiolipin Biosynthesis CL(i-13:0/i-13:0/a-25:0/a-15:0) (SMP57298); Cardiolipin Biosynthesis CL(i-13:0/i-13:0/a-25:0/a-17:0) (SMP57299); Cardiolipin Biosynthesis CL(i-13:0/i-13:0/a-25:0/a-21:0) (SMP57300); Cardiolipin Biosynthesis CL(i-13:0/i-13:0/a-25:0/a-25:0) (SMP57301); Cardiolipin Biosynthesis CL(i-13:0/i-13:0/a-25:0/i-12:0) (SMP57302); Cardiolipin Biosynthesis CL(i-13:0/i-13:0/a-25:0/i-13:0) (SMP57303); Cardiolipin Biosynthesis CL(i-13:0/i-13:0/a-25:0/i-14:0) (SMP57304); Cardiolipin Biosynthesis CL(i-13:0/i-13:0/a-25:0/i-15:0) (SMP57305); Cardiolipin Biosynthesis CL(i-13:0/i-13:0/a-25:0/i-16:0) (SMP57306); Cardiolipin Biosynthesis CL(i-13:0/i-13:0/a-25:0/i-17:0) (SMP57307); Cardiolipin Biosynthesis CL(i-13:0/i-13:0/a-25:0/i-18:0) (SMP57308); Cardiolipin Biosynthesis CL(i-13:0/i-13:0/a-25:0/i-19:0) (SMP57309); Cardiolipin Biosynthesis CL(i-13:0/i-13:0/a-25:0/i-20:0) (SMP57310); Cardiolipin Biosynthesis CL(i-13:0/i-13:0/a-25:0/i-21:0) (SMP57311); Cardiolipin Biosynthesis CL(i-13:0/i-13:0/a-25:0/i-22:0) (SMP57312); Cardiolipin Biosynthesis CL(i-13:0/i-13:0/a-25:0/i-24:0) (SMP57313); Cardiolipin Biosynthesis CL(i-13:0/i-13:0/i-12:0/18:2(9Z,11Z)) (SMP57314); Cardiolipin Biosynthesis CL(i-13:0/i-13:0/i-12:0/a-13:0) (SMP57315); Cardiolipin Biosynthesis CL(i-13:0/i-13:0/i-12:0/a-15:0) (SMP57316); Cardiolipin Biosynthesis CL(i-13:0/i-13:0/i-12:0/a-17:0) (SMP57317); Cardiolipin Biosynthesis CL(i-13:0/i-13:0/i-12:0/a-21:0) (SMP57318); Cardiolipin Biosynthesis CL(i-13:0/i-13:0/i-12:0/a-25:0) (SMP57319); Cardiolipin Biosynthesis CL(i-13:0/i-13:0/i-12:0/i-12:0) (SMP57320); Cardiolipin Biosynthesis CL(i-13:0/i-13:0/i-12:0/i-13:0) (SMP57321); Cardiolipin Biosynthesis CL(i-13:0/i-13:0/i-12:0/i-14:0) (SMP57322); Cardiolipin Biosynthesis CL(i-13:0/i-13:0/i-12:0/i-15:0) (SMP57323); Cardiolipin Biosynthesis CL(i-13:0/i-13:0/i-12:0/i-16:0) (SMP57324); Cardiolipin Biosynthesis CL(i-13:0/i-13:0/i-12:0/i-17:0) (SMP57325); Cardiolipin Biosynthesis CL(i-13:0/i-13:0/i-12:0/i-18:0) (SMP57326); Cardiolipin Biosynthesis CL(i-13:0/i-13:0/i-12:0/i-19:0) (SMP57327); Cardiolipin Biosynthesis CL(i-13:0/i-13:0/i-12:0/i-20:0) (SMP57328); Cardiolipin Biosynthesis CL(i-13:0/i-13:0/i-12:0/i-21:0) (SMP57329); Cardiolipin Biosynthesis CL(i-13:0/i-13:0/i-12:0/i-22:0) (SMP57330); Cardiolipin Biosynthesis CL(i-13:0/i-13:0/i-12:0/i-24:0) (SMP57331); Cardiolipin Biosynthesis CL(i-13:0/i-13:0/i-13:0/18:2(9Z,11Z)) (SMP57332); Cardiolipin Biosynthesis CL(i-13:0/i-13:0/i-13:0/a-13:0) (SMP57333); Cardiolipin Biosynthesis CL(i-13:0/i-13:0/i-13:0/a-15:0) (SMP57334); Cardiolipin Biosynthesis CL(i-13:0/i-13:0/i-13:0/a-17:0) (SMP57335); Cardiolipin Biosynthesis CL(i-13:0/i-13:0/i-13:0/a-21:0) (SMP57336); Cardiolipin Biosynthesis CL(i-13:0/i-13:0/i-13:0/a-25:0) (SMP57337); Cardiolipin Biosynthesis CL(i-13:0/i-13:0/i-13:0/i-12:0) (SMP57338); Cardiolipin Biosynthesis CL(i-13:0/i-13:0/i-13:0/i-13:0) (SMP57339); Cardiolipin Biosynthesis CL(i-13:0/i-13:0/i-13:0/i-14:0) (SMP57340); Cardiolipin Biosynthesis CL(i-13:0/i-13:0/i-13:0/i-15:0) (SMP57341); Cardiolipin Biosynthesis CL(i-13:0/i-13:0/i-13:0/i-16:0) (SMP57342); Cardiolipin Biosynthesis CL(i-13:0/i-13:0/i-13:0/i-17:0) (SMP57343); Cardiolipin Biosynthesis CL(i-13:0/i-13:0/i-13:0/i-18:0) (SMP57344); Cardiolipin Biosynthesis CL(i-13:0/i-13:0/i-13:0/i-19:0) (SMP57345); Cardiolipin Biosynthesis CL(i-13:0/i-13:0/i-13:0/i-20:0) (SMP57346); Cardiolipin Biosynthesis CL(i-13:0/i-13:0/i-13:0/i-21:0) (SMP57347); Cardiolipin Biosynthesis CL(i-13:0/i-13:0/i-13:0/i-22:0) (SMP57348); Cardiolipin Biosynthesis CL(i-13:0/i-13:0/i-13:0/i-24:0) (SMP57349); Cardiolipin Biosynthesis CL(i-13:0/i-13:0/i-14:0/18:2(9Z,11Z)) (SMP57350); Cardiolipin Biosynthesis CL(i-13:0/i-13:0/i-14:0/a-13:0) (SMP57351); Cardiolipin Biosynthesis CL(i-13:0/i-13:0/i-14:0/a-15:0) (SMP57352); Cardiolipin Biosynthesis CL(i-13:0/i-13:0/i-14:0/a-17:0) (SMP57353); Cardiolipin Biosynthesis CL(i-13:0/i-13:0/i-14:0/a-21:0) (SMP57354); Cardiolipin Biosynthesis CL(i-13:0/i-13:0/i-14:0/a-25:0) (SMP57355); Cardiolipin Biosynthesis CL(i-13:0/i-13:0/i-14:0/i-12:0) (SMP57356); Cardiolipin Biosynthesis CL(i-13:0/i-13:0/i-14:0/i-13:0) (SMP57357); Cardiolipin Biosynthesis CL(i-13:0/i-13:0/i-14:0/i-14:0) (SMP57358); Cardiolipin Biosynthesis CL(i-13:0/i-13:0/i-14:0/i-15:0) (SMP57359); Cardiolipin Biosynthesis CL(i-13:0/i-13:0/i-14:0/i-16:0) (SMP57360); Cardiolipin Biosynthesis CL(i-13:0/i-13:0/i-14:0/i-17:0) (SMP57361); Cardiolipin Biosynthesis CL(i-13:0/i-13:0/i-14:0/i-18:0) (SMP57362); Cardiolipin Biosynthesis CL(i-13:0/i-13:0/i-14:0/i-19:0) (SMP57363); Cardiolipin Biosynthesis CL(i-13:0/i-13:0/i-14:0/i-20:0) (SMP57364); Cardiolipin Biosynthesis CL(i-13:0/i-13:0/i-14:0/i-21:0) (SMP57365); Cardiolipin Biosynthesis CL(i-13:0/i-13:0/i-14:0/i-22:0) (SMP57366); Cardiolipin Biosynthesis CL(i-13:0/i-13:0/i-14:0/i-24:0) (SMP57367); Cardiolipin Biosynthesis CL(i-13:0/i-13:0/i-15:0/18:2(9Z,11Z)) (SMP57368); Cardiolipin Biosynthesis CL(i-13:0/i-13:0/i-15:0/a-13:0) (SMP57369); Cardiolipin Biosynthesis CL(i-13:0/i-13:0/i-15:0/a-15:0) (SMP57370); Cardiolipin Biosynthesis CL(i-13:0/i-13:0/i-15:0/a-17:0) (SMP57371); Cardiolipin Biosynthesis CL(i-13:0/i-13:0/i-15:0/a-21:0) (SMP57372); Cardiolipin Biosynthesis CL(i-13:0/i-13:0/i-15:0/a-25:0) (SMP57373); Cardiolipin Biosynthesis CL(i-13:0/i-13:0/i-15:0/i-12:0) (SMP57374); Cardiolipin Biosynthesis CL(i-13:0/i-13:0/i-15:0/i-13:0) (SMP57375); Cardiolipin Biosynthesis CL(i-13:0/i-13:0/i-15:0/i-14:0) (SMP57376); Cardiolipin Biosynthesis CL(i-13:0/i-13:0/i-15:0/i-15:0) (SMP57377); Cardiolipin Biosynthesis CL(i-13:0/i-13:0/i-15:0/i-16:0) (SMP57378); Cardiolipin Biosynthesis CL(i-13:0/i-13:0/i-15:0/i-17:0) (SMP57379); Cardiolipin Biosynthesis CL(i-13:0/i-13:0/i-15:0/i-18:0) (SMP57380); Cardiolipin Biosynthesis CL(i-13:0/i-13:0/i-15:0/i-19:0) (SMP57381); Cardiolipin Biosynthesis CL(i-13:0/i-13:0/i-15:0/i-20:0) (SMP57382); Cardiolipin Biosynthesis CL(i-13:0/i-13:0/i-15:0/i-21:0) (SMP57383); Cardiolipin Biosynthesis CL(i-13:0/i-13:0/i-15:0/i-22:0) (SMP57384); Cardiolipin Biosynthesis CL(i-13:0/i-13:0/i-15:0/i-24:0) (SMP57385); Cardiolipin Biosynthesis CL(i-13:0/i-13:0/i-16:0/18:2(9Z,11Z)) (SMP57386); Cardiolipin Biosynthesis CL(i-13:0/i-13:0/i-16:0/a-13:0) (SMP57387); Cardiolipin Biosynthesis CL(i-13:0/i-13:0/i-16:0/a-15:0) (SMP57388); Cardiolipin Biosynthesis CL(i-13:0/i-13:0/i-16:0/a-17:0) (SMP57389); Cardiolipin Biosynthesis CL(i-13:0/i-13:0/i-16:0/a-21:0) (SMP57390); Cardiolipin Biosynthesis CL(i-13:0/i-13:0/i-16:0/a-25:0) (SMP57391); Cardiolipin Biosynthesis CL(i-13:0/i-13:0/i-16:0/i-12:0) (SMP57392); Cardiolipin Biosynthesis CL(i-13:0/i-13:0/i-16:0/i-13:0) (SMP57393); Cardiolipin Biosynthesis CL(i-13:0/i-13:0/i-16:0/i-14:0) (SMP57394); Cardiolipin Biosynthesis CL(i-13:0/i-13:0/i-16:0/i-15:0) (SMP57395); Cardiolipin Biosynthesis CL(i-13:0/i-13:0/i-16:0/i-16:0) (SMP57396); Cardiolipin Biosynthesis CL(i-13:0/i-13:0/i-16:0/i-17:0) (SMP57397); Cardiolipin Biosynthesis CL(i-13:0/i-13:0/i-16:0/i-18:0) (SMP57398); Cardiolipin Biosynthesis CL(i-13:0/i-13:0/i-16:0/i-19:0) (SMP57399); Cardiolipin Biosynthesis CL(i-13:0/i-13:0/i-16:0/i-20:0) (SMP57400); Cardiolipin Biosynthesis CL(i-13:0/i-13:0/i-16:0/i-21:0) (SMP57401); Cardiolipin Biosynthesis CL(i-13:0/i-13:0/i-16:0/i-22:0) (SMP57402); Cardiolipin Biosynthesis CL(i-13:0/i-13:0/i-16:0/i-24:0) (SMP57403); Cardiolipin Biosynthesis CL(i-13:0/i-13:0/i-17:0/18:2(9Z,11Z)) (SMP57404); Cardiolipin Biosynthesis CL(i-13:0/i-13:0/i-17:0/a-13:0) (SMP57405); Cardiolipin Biosynthesis CL(i-13:0/i-13:0/i-17:0/a-15:0) (SMP57406); Cardiolipin Biosynthesis CL(i-13:0/i-13:0/i-17:0/a-17:0) (SMP57407); Cardiolipin Biosynthesis CL(i-13:0/i-13:0/i-17:0/a-21:0) (SMP57408); Cardiolipin Biosynthesis CL(i-13:0/i-13:0/i-17:0/a-25:0) (SMP57409); Cardiolipin Biosynthesis CL(i-13:0/i-13:0/i-17:0/i-12:0) (SMP57410); Cardiolipin Biosynthesis CL(i-13:0/i-13:0/i-17:0/i-13:0) (SMP57411); Cardiolipin Biosynthesis CL(i-13:0/i-13:0/i-17:0/i-14:0) (SMP57412); Cardiolipin Biosynthesis CL(i-13:0/i-13:0/i-17:0/i-15:0) (SMP57413); Cardiolipin Biosynthesis CL(i-13:0/i-13:0/i-17:0/i-16:0) (SMP57414); Cardiolipin Biosynthesis CL(i-13:0/i-13:0/i-17:0/i-17:0) (SMP57415); Cardiolipin Biosynthesis CL(i-13:0/i-13:0/i-17:0/i-18:0) (SMP57416); Cardiolipin Biosynthesis CL(i-13:0/i-13:0/i-17:0/i-19:0) (SMP57417); Cardiolipin Biosynthesis CL(i-13:0/i-13:0/i-17:0/i-20:0) (SMP57418); Cardiolipin Biosynthesis CL(i-13:0/i-13:0/i-17:0/i-21:0) (SMP57419); Cardiolipin Biosynthesis CL(i-13:0/i-13:0/i-17:0/i-22:0) (SMP57420); Cardiolipin Biosynthesis CL(i-13:0/i-13:0/i-17:0/i-24:0) (SMP57421); Cardiolipin Biosynthesis CL(i-13:0/i-13:0/i-18:0/18:2(9Z,11Z)) (SMP57422); Cardiolipin Biosynthesis CL(i-13:0/i-13:0/i-18:0/a-13:0) (SMP57423); Cardiolipin Biosynthesis CL(i-13:0/i-13:0/i-18:0/a-15:0) (SMP57424); Cardiolipin Biosynthesis CL(i-13:0/i-13:0/i-18:0/a-17:0) (SMP57425); Cardiolipin Biosynthesis CL(i-13:0/i-13:0/i-18:0/a-21:0) (SMP57426); Cardiolipin Biosynthesis CL(i-13:0/i-13:0/i-18:0/a-25:0) (SMP57427); Cardiolipin Biosynthesis CL(i-13:0/i-13:0/i-18:0/i-12:0) (SMP57428); Cardiolipin Biosynthesis CL(i-13:0/i-13:0/i-18:0/i-13:0) (SMP57429); Cardiolipin Biosynthesis CL(i-13:0/i-13:0/i-18:0/i-14:0) (SMP57430); Cardiolipin Biosynthesis CL(i-13:0/i-13:0/i-18:0/i-15:0) (SMP57431); Cardiolipin Biosynthesis CL(i-13:0/i-13:0/i-18:0/i-16:0) (SMP57432); Cardiolipin Biosynthesis CL(i-13:0/i-13:0/i-18:0/i-17:0) (SMP57433); Cardiolipin Biosynthesis CL(i-13:0/i-13:0/i-18:0/i-18:0) (SMP57434); Cardiolipin Biosynthesis CL(i-13:0/i-13:0/i-18:0/i-19:0) (SMP57435); Cardiolipin Biosynthesis CL(i-13:0/i-13:0/i-18:0/i-20:0) (SMP57436); Cardiolipin Biosynthesis CL(i-13:0/i-13:0/i-18:0/i-21:0) (SMP57437); Cardiolipin Biosynthesis CL(i-13:0/i-13:0/i-18:0/i-22:0) (SMP57438); Cardiolipin Biosynthesis CL(i-13:0/i-13:0/i-18:0/i-24:0) (SMP57439); Cardiolipin Biosynthesis CL(i-13:0/i-13:0/i-19:0/18:2(9Z,11Z)) (SMP57440); Cardiolipin Biosynthesis CL(i-13:0/i-13:0/i-19:0/a-13:0) (SMP57441); Cardiolipin Biosynthesis CL(i-13:0/i-13:0/i-19:0/a-15:0) (SMP57442); Cardiolipin Biosynthesis CL(i-13:0/i-13:0/i-19:0/a-17:0) (SMP57443); Cardiolipin Biosynthesis CL(i-13:0/i-13:0/i-19:0/a-21:0) (SMP57444); Cardiolipin Biosynthesis CL(i-13:0/i-13:0/i-19:0/a-25:0) (SMP57445); Cardiolipin Biosynthesis CL(i-13:0/i-13:0/i-19:0/i-12:0) (SMP57446); Cardiolipin Biosynthesis CL(i-13:0/i-13:0/i-19:0/i-13:0) (SMP57447); Cardiolipin Biosynthesis CL(i-13:0/i-13:0/i-19:0/i-14:0) (SMP57448); Cardiolipin Biosynthesis CL(i-13:0/i-13:0/i-19:0/i-15:0) (SMP57449); Cardiolipin Biosynthesis CL(i-13:0/i-13:0/i-19:0/i-16:0) (SMP57450); Cardiolipin Biosynthesis CL(i-13:0/i-13:0/i-19:0/i-17:0) (SMP57451); Cardiolipin Biosynthesis CL(i-13:0/i-13:0/i-19:0/i-18:0) (SMP57452); Cardiolipin Biosynthesis CL(i-13:0/i-13:0/i-19:0/i-19:0) (SMP57453); Cardiolipin Biosynthesis CL(i-13:0/i-13:0/i-19:0/i-20:0) (SMP57454); Cardiolipin Biosynthesis CL(i-13:0/i-13:0/i-19:0/i-21:0) (SMP57455); Cardiolipin Biosynthesis CL(i-13:0/i-13:0/i-19:0/i-22:0) (SMP57456); Cardiolipin Biosynthesis CL(i-13:0/i-13:0/i-19:0/i-24:0) (SMP57457); Cardiolipin Biosynthesis CL(i-13:0/i-13:0/i-20:0/18:2(9Z,11Z)) (SMP57458); Cardiolipin Biosynthesis CL(i-13:0/i-13:0/i-20:0/a-13:0) (SMP57459); Cardiolipin Biosynthesis CL(i-13:0/i-13:0/i-20:0/a-15:0) (SMP57460); Cardiolipin Biosynthesis CL(i-13:0/i-13:0/i-20:0/a-17:0) (SMP57461); Cardiolipin Biosynthesis CL(i-13:0/i-13:0/i-20:0/a-21:0) (SMP57462); Cardiolipin Biosynthesis CL(i-13:0/i-13:0/i-20:0/a-25:0) (SMP57463); Cardiolipin Biosynthesis CL(i-13:0/i-13:0/i-20:0/i-12:0) (SMP57464); Cardiolipin Biosynthesis CL(i-13:0/i-13:0/i-20:0/i-13:0) (SMP57465); Cardiolipin Biosynthesis CL(i-13:0/i-13:0/i-20:0/i-14:0) (SMP57466); Cardiolipin Biosynthesis CL(i-13:0/i-13:0/i-20:0/i-15:0) (SMP57467); Cardiolipin Biosynthesis CL(i-13:0/i-13:0/i-20:0/i-16:0) (SMP57468); Cardiolipin Biosynthesis CL(i-13:0/i-13:0/i-20:0/i-17:0) (SMP57469); Cardiolipin Biosynthesis CL(i-13:0/i-13:0/i-20:0/i-18:0) (SMP57470); Cardiolipin Biosynthesis CL(i-13:0/i-13:0/i-20:0/i-19:0) (SMP57471); Cardiolipin Biosynthesis CL(i-13:0/i-13:0/i-20:0/i-20:0) (SMP57472); Cardiolipin Biosynthesis CL(i-13:0/i-13:0/i-20:0/i-21:0) (SMP57473); Cardiolipin Biosynthesis CL(i-13:0/i-13:0/i-20:0/i-22:0) (SMP57474); Cardiolipin Biosynthesis CL(i-13:0/i-13:0/i-20:0/i-24:0) (SMP57475); Cardiolipin Biosynthesis CL(i-13:0/i-13:0/i-21:0/18:2(9Z,11Z)) (SMP57476); Cardiolipin Biosynthesis CL(i-13:0/i-13:0/i-21:0/a-13:0) (SMP57477); Cardiolipin Biosynthesis CL(i-13:0/i-13:0/i-21:0/a-15:0) (SMP57478); Cardiolipin Biosynthesis CL(i-13:0/i-13:0/i-21:0/a-17:0) (SMP57479); Cardiolipin Biosynthesis CL(i-13:0/i-13:0/i-21:0/a-21:0) (SMP57480); Cardiolipin Biosynthesis CL(i-13:0/i-13:0/i-21:0/a-25:0) (SMP57481); Cardiolipin Biosynthesis CL(i-13:0/i-13:0/i-21:0/i-12:0) (SMP57482); Cardiolipin Biosynthesis CL(i-13:0/i-13:0/i-21:0/i-13:0) (SMP57483); Cardiolipin Biosynthesis CL(i-13:0/i-13:0/i-21:0/i-14:0) (SMP57484); Cardiolipin Biosynthesis CL(i-13:0/i-13:0/i-21:0/i-15:0) (SMP57485); Cardiolipin Biosynthesis CL(i-13:0/i-13:0/i-21:0/i-16:0) (SMP57486); Cardiolipin Biosynthesis CL(i-13:0/i-13:0/i-21:0/i-17:0) (SMP57487); Cardiolipin Biosynthesis CL(i-13:0/i-13:0/i-21:0/i-18:0) (SMP57488); Cardiolipin Biosynthesis CL(i-13:0/i-13:0/i-21:0/i-19:0) (SMP57489); Cardiolipin Biosynthesis CL(i-13:0/i-13:0/i-21:0/i-20:0) (SMP57490); Cardiolipin Biosynthesis CL(i-13:0/i-13:0/i-21:0/i-21:0) (SMP57491); Cardiolipin Biosynthesis CL(i-13:0/i-13:0/i-21:0/i-22:0) (SMP57492); Cardiolipin Biosynthesis CL(i-13:0/i-13:0/i-21:0/i-24:0) (SMP57493); Cardiolipin Biosynthesis CL(i-13:0/i-13:0/i-22:0/18:2(9Z,11Z)) (SMP57494); Cardiolipin Biosynthesis CL(i-13:0/i-13:0/i-22:0/a-13:0) (SMP57495); Cardiolipin Biosynthesis CL(i-13:0/i-13:0/i-22:0/a-15:0) (SMP57496); Cardiolipin Biosynthesis CL(i-13:0/i-13:0/i-22:0/a-17:0) (SMP57497); Cardiolipin Biosynthesis CL(i-13:0/i-13:0/i-22:0/a-21:0) (SMP57498); Cardiolipin Biosynthesis CL(i-13:0/i-13:0/i-22:0/a-25:0) (SMP57499); Cardiolipin Biosynthesis CL(i-13:0/i-13:0/i-22:0/i-12:0) (SMP57500); Cardiolipin Biosynthesis CL(i-13:0/i-13:0/i-22:0/i-13:0) (SMP57501); Cardiolipin Biosynthesis CL(i-13:0/i-13:0/i-22:0/i-14:0) (SMP57502); Cardiolipin Biosynthesis CL(i-13:0/i-13:0/i-22:0/i-15:0) (SMP57503); Cardiolipin Biosynthesis CL(i-13:0/i-13:0/i-22:0/i-16:0) (SMP57504); Cardiolipin Biosynthesis CL(i-13:0/i-13:0/i-22:0/i-17:0) (SMP57505); Cardiolipin Biosynthesis CL(i-13:0/i-13:0/i-22:0/i-18:0) (SMP57506); Cardiolipin Biosynthesis CL(i-13:0/i-13:0/i-22:0/i-19:0) (SMP57507); Cardiolipin Biosynthesis CL(i-13:0/i-13:0/i-22:0/i-20:0) (SMP57508); Cardiolipin Biosynthesis CL(i-13:0/i-13:0/i-22:0/i-21:0) (SMP57509); Cardiolipin Biosynthesis CL(i-13:0/i-13:0/i-22:0/i-22:0) (SMP57510); Cardiolipin Biosynthesis CL(i-13:0/i-13:0/i-22:0/i-24:0) (SMP57511); Cardiolipin Biosynthesis CL(i-13:0/i-13:0/i-24:0/18:2(9Z,11Z)) (SMP57512); Cardiolipin Biosynthesis CL(i-13:0/i-13:0/i-24:0/a-13:0) (SMP57513); Cardiolipin Biosynthesis CL(i-13:0/i-13:0/i-24:0/a-15:0) (SMP57514); Cardiolipin Biosynthesis CL(i-13:0/i-13:0/i-24:0/a-17:0) (SMP57515); Cardiolipin Biosynthesis CL(i-13:0/i-13:0/i-24:0/a-21:0) (SMP57516); Cardiolipin Biosynthesis CL(i-13:0/i-13:0/i-24:0/a-25:0) (SMP57517); Cardiolipin Biosynthesis CL(i-13:0/i-13:0/i-24:0/i-12:0) (SMP57518); Cardiolipin Biosynthesis CL(i-13:0/i-13:0/i-24:0/i-13:0) (SMP57519); Cardiolipin Biosynthesis CL(i-13:0/i-13:0/i-24:0/i-14:0) (SMP57520); Cardiolipin Biosynthesis CL(i-13:0/i-13:0/i-24:0/i-15:0) (SMP57521); Cardiolipin Biosynthesis CL(i-13:0/i-13:0/i-24:0/i-16:0) (SMP57522); Cardiolipin Biosynthesis CL(i-13:0/i-13:0/i-24:0/i-17:0) (SMP57523); Cardiolipin Biosynthesis CL(i-13:0/i-13:0/i-24:0/i-18:0) (SMP57524); Cardiolipin Biosynthesis CL(i-13:0/i-13:0/i-24:0/i-19:0) (SMP57525); Cardiolipin Biosynthesis CL(i-13:0/i-13:0/i-24:0/i-20:0) (SMP57526); Cardiolipin Biosynthesis CL(i-13:0/i-13:0/i-24:0/i-21:0) (SMP57527); Cardiolipin Biosynthesis CL(i-13:0/i-13:0/i-24:0/i-22:0) (SMP57528); Cardiolipin Biosynthesis CL(i-13:0/i-13:0/i-24:0/i-24:0) (SMP57529); Cardiolipin Biosynthesis CL(i-13:0/i-14:0/18:2(9Z,11Z)/18:2(9Z,11Z)) (SMP57530); Cardiolipin Biosynthesis CL(i-13:0/i-14:0/18:2(9Z,11Z)/a-13:0) (SMP57531); Cardiolipin Biosynthesis CL(i-13:0/i-14:0/18:2(9Z,11Z)/a-15:0) (SMP57532); Cardiolipin Biosynthesis CL(i-13:0/i-14:0/18:2(9Z,11Z)/a-17:0) (SMP57533); Cardiolipin Biosynthesis CL(i-13:0/i-14:0/18:2(9Z,11Z)/a-21:0) (SMP57534); Cardiolipin Biosynthesis CL(i-13:0/i-14:0/18:2(9Z,11Z)/a-25:0) (SMP57535); Cardiolipin Biosynthesis CL(i-13:0/i-14:0/18:2(9Z,11Z)/i-12:0) (SMP57536); Cardiolipin Biosynthesis CL(i-13:0/i-14:0/18:2(9Z,11Z)/i-13:0) (SMP57537); Cardiolipin Biosynthesis CL(i-13:0/i-14:0/18:2(9Z,11Z)/i-14:0) (SMP57538); Cardiolipin Biosynthesis CL(i-13:0/i-14:0/18:2(9Z,11Z)/i-15:0) (SMP57539); Cardiolipin Biosynthesis CL(i-13:0/i-14:0/18:2(9Z,11Z)/i-16:0) (SMP57540); Cardiolipin Biosynthesis CL(i-13:0/i-14:0/18:2(9Z,11Z)/i-17:0) (SMP57541); Cardiolipin Biosynthesis CL(i-13:0/i-14:0/18:2(9Z,11Z)/i-18:0) (SMP57589); Cardiolipin Biosynthesis CL(i-13:0/i-14:0/18:2(9Z,11Z)/i-19:0) (SMP57542); Cardiolipin Biosynthesis CL(i-13:0/i-14:0/18:2(9Z,11Z)/i-20:0) (SMP57543); Cardiolipin Biosynthesis CL(i-13:0/i-14:0/18:2(9Z,11Z)/i-21:0) (SMP57544); Cardiolipin Biosynthesis CL(i-13:0/i-14:0/18:2(9Z,11Z)/i-22:0) (SMP57545); Cardiolipin Biosynthesis CL(i-13:0/i-14:0/18:2(9Z,11Z)/i-24:0) (SMP57546); Cardiolipin Biosynthesis CL(i-13:0/i-14:0/a-13:0/18:2(9Z,11Z)) (SMP57547); Cardiolipin Biosynthesis CL(i-13:0/i-14:0/a-13:0/a-13:0) (SMP57548); Cardiolipin Biosynthesis CL(i-13:0/i-14:0/a-13:0/a-15:0) (SMP57549); Cardiolipin Biosynthesis CL(i-13:0/i-14:0/a-13:0/a-17:0) (SMP57550); Cardiolipin Biosynthesis CL(i-13:0/i-14:0/a-13:0/a-21:0) (SMP57551); Cardiolipin Biosynthesis CL(i-13:0/i-14:0/a-13:0/a-25:0) (SMP57552); Cardiolipin Biosynthesis CL(i-13:0/i-14:0/a-13:0/i-12:0) (SMP57553); Cardiolipin Biosynthesis CL(i-13:0/i-14:0/a-13:0/i-13:0) (SMP57554); Cardiolipin Biosynthesis CL(i-13:0/i-14:0/a-13:0/i-14:0) (SMP57555); Cardiolipin Biosynthesis CL(i-13:0/i-14:0/a-13:0/i-15:0) (SMP57556); Cardiolipin Biosynthesis CL(i-13:0/i-14:0/a-13:0/i-16:0) (SMP57557); Cardiolipin Biosynthesis CL(i-13:0/i-14:0/a-13:0/i-17:0) (SMP57558); Cardiolipin Biosynthesis CL(i-13:0/i-14:0/a-13:0/i-18:0) (SMP57559); Cardiolipin Biosynthesis CL(i-13:0/i-14:0/a-13:0/i-19:0) (SMP57560); Cardiolipin Biosynthesis CL(i-13:0/i-14:0/a-13:0/i-20:0) (SMP57561); Cardiolipin Biosynthesis CL(i-13:0/i-14:0/a-13:0/i-21:0) (SMP57562); Cardiolipin Biosynthesis CL(i-13:0/i-14:0/a-13:0/i-22:0) (SMP57563); Cardiolipin Biosynthesis CL(i-13:0/i-14:0/a-13:0/i-24:0) (SMP57564); Cardiolipin Biosynthesis CL(i-13:0/i-14:0/a-15:0/18:2(9Z,11Z)) (SMP57565); Cardiolipin Biosynthesis CL(i-13:0/i-14:0/a-15:0/a-13:0) (SMP57566); Cardiolipin Biosynthesis CL(i-13:0/i-14:0/a-15:0/a-15:0) (SMP57567); Cardiolipin Biosynthesis CL(i-13:0/i-14:0/a-15:0/a-17:0) (SMP57568); Cardiolipin Biosynthesis CL(i-13:0/i-14:0/a-15:0/a-21:0) (SMP57569); Cardiolipin Biosynthesis CL(i-13:0/i-14:0/a-15:0/a-25:0) (SMP57570); Cardiolipin Biosynthesis CL(i-13:0/i-14:0/a-15:0/i-12:0) (SMP57571); Cardiolipin Biosynthesis CL(i-13:0/i-14:0/a-15:0/i-13:0) (SMP57572); Cardiolipin Biosynthesis CL(i-13:0/i-14:0/a-15:0/i-14:0) (SMP57573); Cardiolipin Biosynthesis CL(i-13:0/i-14:0/a-15:0/i-15:0) (SMP57574); Cardiolipin Biosynthesis CL(i-13:0/i-14:0/a-15:0/i-16:0) (SMP57575)